Reactions with no subsystem in Lacticaseibacillus rhamnosus (part 2 of 2)
Subsystem of Lactobacillus rhamnosus strain Lrh22 (Tjmoutinho/Lactobacillus), a genome-scale metabolic model of Lacticaseibacillus rhamnosus. It holds 299 reactions and 225 genes.

reaction | equation | compartment | EC | gene rule | PMID
rxn08936_c: Maltodextrin glucosidase (maltoheptaose) | H2O + Maltoheptaose <-> D-Glucose + Maltohexaose | cytosol | - | 47715_._144_._peg_._1066 or 47715_._144_._peg_._2586 or 47715_._144_._peg_._514 | -
rxn09978_c: beta-glucosidase (methyl-alpha-D-glucoside) | H2O + alpha-Methyl-D-glucoside <-> D-Glucose + Methanol | cytosol | 3.2.1.21 | 47715_._144_._peg_._1483 | -
rxn09979_c: beta-glucosidase | H2O + beta-Methylglucoside <-> D-Glucose + Methanol | cytosol | 3.2.1.21 | 47715_._144_._peg_._1483 | -
rxn03462_c: Gal-beta1->3GalNAc-beta1->4Gal-beta1->4Glc-beta1->1'Cer galactohydrolase | H2O + GA1 <-> Galactose + GA2 | cytosol | 3.2.1.23 | 47715_._144_._peg_._1130 | -
rxn06752_c: rxn06752 | H2O + GM2 <-> Neu5Ac + GA2 | cytosol | 3.2.1.18 | 47715_._144_._peg_._1483 | -
rxn06394_c: rxn06394 | Neu5Ac + LacCer <-> H2O + GM3 | cytosol | 3.2.1.18 | 47715_._144_._peg_._1483 | -
rxn03467_c: rxn03467 | H2O + GT1b <-> Neu5Ac + GD1b | cytosol | 3.2.1.18 | 47715_._144_._peg_._1483 | -
rxn06760_c: rxn06760 | Neu5Ac + GM1 <-> H2O + GD1a | cytosol | 3.2.1.18 | 47715_._144_._peg_._1483 | -
rxn03185_c: rxn03185 | CMP-N-acetylneuraminate + GD1a <-> CMP + H+ + GT1b | cytosol | 2.4.99.8 | 47715_._144_._peg_._2167 | -
rxn06759_c: rxn06759 | CMP-N-acetylneuraminate + GM1 <-> CMP + H+ + GD1b | cytosol | 2.4.99.8 | 47715_._144_._peg_._2167 | -
rxn05814_c: ATP:nucleoside-phosphate phosphotransferase | ATP + Nucleoside phosphate <-> ADP + NDP | cytosol | 2.7.4.4 | 47715_._144_._peg_._2161 | -
rxn10317_c: myristoyl-lipoteichoic acid synthesis (n=24), unlinked, D-alanine substituted | 24 ATP + 24 D-Alanine + Myristoyllipoteichoic acid (n=24), linked, unsubstituted -> 24 PPi + 24 AMP + 50 H+ + Myristoyllipoteichoic acid (n=24), linked, D-alanine substituted | cytosol | - | 47715_._144_._peg_._2867 | -
rxn08296_c: diacylglycerol kinase (n-C14:1) | ATP + 1,2-Diacyl-sn-glycerol ditetradec-7-enoyl <-> ADP + 1,2-ditetradec-7-enoyl-sn-glycerol 3-phosphate | cytosol | 2.7.1.107 | 47715_._144_._peg_._1892 | -
rxn08308_c: CDP-diacylglycerol synthetase (n-C14:1) | CTP + 1,2-ditetradec-7-enoyl-sn-glycerol 3-phosphate <-> PPi + H+ + CDP-1,2-ditetradec-7-enoylglycerol | cytosol | 2.7.7.41 | 47715_._144_._peg_._2693 | -
rxn05733_c: O3-acetyl-L-serine:thiosulfate 2-amino-2-carboxyethyltransferase (reducing, L-cysteine-forming) | H2S2O3 + O-Acetyl-L-serine + trdrd -> Acetate + H+ + Sulfite + L-Cysteine + trdox | cytosol | 2.5.1.47, 2.5.1.49 | 47715_._144_._peg_._959 or 47715_._144_._peg_._960 | -
rxn00265_c: citrate oxaloacetate-lyase (forming acetate from the pro-S carboxymethyl group of citrate) | Citrate <-> Acetate + Oxaloacetate | cytosol | 4.1.3.6 | 47715_._144_._peg_._2375 or 47715_._144_._peg_._2376 or 47715_._144_._peg_._2374 | -
rxn08971_c: NADH dehydrogenase (menaquinone-8 & 0 protons) | NADH + H+ + Menaquinone 8 -> NAD + Menaquinol 8 | cytosol | 1.6.5.3 | 47715_._144_._peg_._1658 | -
rxn08976_c: quinone reductase | NADH + H+ + 2-Demethylmenaquinone 8 -> NAD + 2-Demethylmenaquinol 8 | cytosol | 1.6.5.2, 1.6.5.3 | 47715_._144_._peg_._1658 | -
rxn02687_c: rxn02687 | NAD + (R)-Mandelate <-> NADH + H+ + Benzoylformate | cytosol | 1.1.1.379, 1.2.1.- | 47715_._144_._peg_._178 | -
rxn05413_c: 4-methyl-pentanoyl-ACP:malonyl-[acyl-carrier-protein] C-acyltransferase (decarboxylating) | Malonyl-acyl-carrierprotein- + 4-methyl-pentanoyl-ACP -> CO2 + ACP + 6-methyl-3-oxo-heptanoyl-ACP | cytosol | 2.3.1.0 | 47715_._144_._peg_._851 and 47715_._144_._peg_._856 | -
rxn02703_c: ATP:sedoheptulose 1-phosphotransferase | ATP + Volemulose <-> ADP + Sedoheptulose 1-phosphate | cytosol | 2.7.1.3 | 47715_._144_._peg_._2752 | -
rxn08521_c: reduced-riboflavin:NAD+ oxidoreductase | NADH + 2 H+ + Riboflavin <-> NAD + Reduced riboflavin | cytosol | 1.5.1.30, 1.5.1.41 | 47715_._144_._peg_._2170 | -
rxn02113_c: 2-Acetolactate carboxy-lyase | H+ + ALCTT -> CO2 + ACTN | cytosol | 4.1.1.5 | 47715_._144_._peg_._2392 | -
rxn10060_c: NAD kinase (dTTP) | NAD + TTP <-> NADP + H+ + dTDP | cytosol | 2.7.1.23 | 47715_._144_._peg_._419 | -
rxn12638_c: methionyl aminopeptidase | H2O + gly-pro-L -> Glycine + L-Proline | cytosol | - | 47715_._144_._peg_._631 or (47715_._144_._peg_._1120 or 47715_._144_._peg_._2174) | -
rxn05248_c: FACOAL150(anteiso) | ATP + CoA + fa4 -> PPi + AMP + fa4coa | cytosol | 6.2.1.3 | 47715_._144_._peg_._2032 | -
rxn08792_c: lactate oxidation | L-Lactate + Ubiquinone-8 -> Pyruvate + Ubiquinol-8 | cytosol | 1.1.2.3 | 47715_._144_._peg_._1553 or 47715_._144_._peg_._1617 or 47715_._144_._peg_._1683 or 47715_._144_._peg_._2644 | -
rxn02185_c: 2-Acetolactate pyruvate-lyase (carboxylating) | TPP + ALCTT <-> Pyruvate + 2-Hydroxyethyl-ThPP | cytosol | 2.2.1.6 | 47715_._144_._peg_._2391 | -
rxn05417_c: 6-methyl-heptanoyl-ACP:malonyl-[acyl-carrier-protein] C-acyltransferase (decarboxylating) | Malonyl-acyl-carrierprotein- + 6-methyl-heptanoyl-ACP -> CO2 + ACP + 8-methyl-3-oxo-nonanoyl-ACP | cytosol | 2.3.1.0 | 47715_._144_._peg_._851 and 47715_._144_._peg_._856 | -
rxn10256_c: isopentadecanoyl-Diacylglycerol kinase | ATP + 1,2-Diisopentadecanoyl-sn-glycerol <-> ADP + 1,2-diisopentadecanoyl-sn-glycerol 3-phosphate | cytosol | 2.7.1.107 | 47715_._144_._peg_._1892 | -
rxn10223_c: isopentadecanoyl-phosphatidate cytidylyltransferase | CTP + 1,2-diisopentadecanoyl-sn-glycerol 3-phosphate <-> PPi + H+ + CDP-1,2-diisopentadecanoylglycerol | cytosol | 2.7.7.41 | 47715_._144_._peg_._2693 | -
rxn03848_c: Biuret amidohydrolase | H2O + H+ + Biuret <-> CO2 + NH3 + Urea | cytosol | 3.5.1.84 | 47715_._144_._peg_._2651 | -
rxn00798_c: D-ribose aldose-ketose-isomerase | D-Ribose <-> D-Ribulose | cytosol | 5.3.1.20 | 47715_._144_._peg_._193 | -
rxn08300_c: diacylglycerol kinase (n-C18:1) | ATP + 1,2-Diacyl-sn-glycerol dioctadec-11-enoyl <-> ADP + 1,2-dioctadec-11-enoyl-sn-glycerol 3-phosphate | cytosol | 2.7.1.107 | 47715_._144_._peg_._1892 | -
rxn08312_c: CDP-diacylglycerol synthetase (n-C18:1) | CTP + 1,2-dioctadec-11-enoyl-sn-glycerol 3-phosphate <-> PPi + H+ + CDP-1,2-dioctadec-11-enoylglycerol | cytosol | 2.7.7.41 | 47715_._144_._peg_._2693 | -
rxn08297_c: diacylglycerol kinase (n-C16:0) | ATP + 1,2-Diacyl-sn-glycerol dihexadecanoyl <-> ADP + 1,2-dihexadecanoyl-sn-glycerol 3-phosphate | cytosol | 2.7.1.107 | 47715_._144_._peg_._1892 | -
rxn08309_c: CDP-diacylglycerol synthetase (n-C16:0) | CTP + 1,2-dihexadecanoyl-sn-glycerol 3-phosphate <-> PPi + H+ + CDP-1,2-dihexadecanoylglycerol | cytosol | 2.7.7.41 | 47715_._144_._peg_._2693 | -
rxn10322_c: isopentadecanoyl-lipoteichoic acid synthesis (n=24), unlinked, D-alanine substituted | 24 ATP + 24 D-Alanine + Isopentadecanoyllipoteichoic acid (n=24), linked, unsubstituted -> 24 PPi + 24 AMP + 48 H+ + Isopentadecanoyllipoteichoic acid (n=24), linked, D-alanine substituted | cytosol | - | 47715_._144_._peg_._2867 | -
rxn03406_c: Undecaprenyl-diphospho-N-acetylmuramoyl-(N-acetylglucosamine)- | ATP + NH3 + Undecaprenyl-diphospho-N-acetylmuramoyl-(N-acetylglucosamine)-L-alanyl-D-glutamyl-L-lysyl-D-alanyl-D-alanine -> ADP + Phosphate + H+ + Undecaprenyl-diphospho-N-acetylmuramoyl-(N-acetylglucosamine)-L-alanyl-D-glutaminyl-L-lysyl-D-alanyl-D-alanine | cytosol | 6.3.1.2 | 47715_._144_._peg_._2184 | -
rxn09562_c: guanylate kinase (GMP:dATP) | H+ + dATP + GMP <-> GDP + dADP | cytosol | - | 47715_._144_._peg_._2161 | -
rxn03282_c: rxn03282 | NAD + 5beta-Cholestane-3alpha,7alpha,26-triol <-> NADH + H+ + 3alpha,7alpha-Dihydroxy-5beta-cholestan-26-al | cytosol | 1.1.1.1 | 47715_._144_._peg_._2449 or 47715_._144_._peg_._2589 | -
rxn01259_c: Isomaltose 6-alpha-D-glucanohydrolase | H2O + Brachiose -> 2 D-Glucose | cytosol | 3.2.1.10 | 47715_._144_._peg_._1066 or 47715_._144_._peg_._2586 or 47715_._144_._peg_._514 | -
rxn13784_c: RNA transcription | -> RNA transcription | cytosol | - | 47715_._144_._peg_._1291 and 47715_._144_._peg_._1292 and 47715_._144_._peg_._1903 and 47715_._144_._peg_._1968 and 47715_._144_._peg_._1969 and 47715_._144_._peg_._2007 and 47715_._144_._peg_._2138 and 47715_._144_._peg_._2698 and 47715_._144_._peg_._287 | -
rxn02584_c: N-Methylhexanamide amidohydrolase | H2O + N-Methylhexanamide <-> Methanamine + Hexanoate | cytosol | 3.5.1.39 | 47715_._144_._peg_._441 | -
rxn06181_c: ATP:[protein]-L-tyrosine O-phosphotransferase (receptor-type) | ATP + Protein tyrosine <-> ADP + Protein tyrosine phosphate | cytosol | 2.7.10.1, 2.7.10.2, 2.7.12.1 | 47715_._144_._peg_._1715 | -
rxn02379_c: alpha-D-Hexose 1-phosphate 1,6-phosphomutase | alpha-D-Hexose 1-phosphate <-> alpha-D-Hexose 6-phosphate | cytosol | 5.4.2.2 | 47715_._144_._peg_._517 | -
rxn10321_c: isotetradecanoyl-lipoteichoic acid synthesis (n=24), unlinked, D-alanine substituted | 24 ATP + 24 D-Alanine + Isotetradecanoyllipoteichoic acid (n=24), linked, unsubstituted -> 24 PPi + 24 AMP + 48 H+ + Isotetradecanoyllipoteichoic acid (n=24), linked, D-alanine substituted | cytosol | - | 47715_._144_._peg_._2867 | -
rxn12643_c: aminopeptidase | H2O + Ala-Leu -> L-Alanine + L-Leucine | cytosol | 3.4.13.18 | 47715_._144_._peg_._631 or (47715_._144_._peg_._1120 or 47715_._144_._peg_._2174) | -
rxn05872_c: Secondary_alcohol:NAD+ oxidoreductase | NAD + Secondary alcohol <-> NADH + H+ + Ketone | cytosol | 1.1.1.1 | 47715_._144_._peg_._2449 or 47715_._144_._peg_._2589 | -
rxn10299_c: myristoyl-lipoteichoic acid synthesis (n=24), linked, glucose substituted | 24 UDP-glucose + Myristoyllipoteichoic acid (n=24), linked, unsubstituted <-> 24 UDP + Myristoyllipoteichoic acid (n=24), linked, glucose substituted | cytosol | 2.4.1.52 | 47715_._144_._peg_._1123 or 47715_._144_._peg_._1124 or 47715_._144_._peg_._2326 or 47715_._144_._peg_._2327 | -
rxn05251_c: FACOAL170(anteiso) | ATP + CoA + fa12 -> PPi + AMP + fa12coa | cytosol | 6.2.1.3 | 47715_._144_._peg_._2032 | -
rxn13782_c: Protein biosynthesis | -> Protein biosynthesis | cytosol | - | (47715_._144_._peg_._1334 or 47715_._144_._peg_._2385) and (47715_._144_._peg_._1456 or 47715_._144_._peg_._426) and 47715_._144_._peg_._1362 and 47715_._144_._peg_._1371 and 47715_._144_._peg_._159 and 47715_._144_._peg_._1600 and 47715_._144_._peg_._1624 and 47715_._144_._peg_._1663 and 47715_._144_._peg_._1691 and 47715_._144_._peg_._1777 and 47715_._144_._peg_._1847 and 47715_._144_._peg_._1855 and 47715_._144_._peg_._1885 and 47715_._144_._peg_._1900 and 47715_._144_._peg_._1901 and 47715_._144_._peg_._1925 and 47715_._144_._peg_._1974 and 47715_._144_._peg_._1975 and 47715_._144_._peg_._1981 and 47715_._144_._peg_._1982 and 47715_._144_._peg_._1983 and 47715_._144_._peg_._1984 and 47715_._144_._peg_._1985 and 47715_._144_._peg_._1986 and 47715_._144_._peg_._1987 and 47715_._144_._peg_._1988 and 47715_._144_._peg_._1989 and 47715_._144_._peg_._1990 and 47715_._144_._peg_._1991 and 47715_._144_._peg_._1992 and 47715_._144_._peg_._1993 and 47715_._144_._peg_._1994 and 47715_._144_._peg_._1995 and 47715_._144_._peg_._1996 and 47715_._144_._peg_._1997 and 47715_._144_._peg_._1998 and 47715_._144_._peg_._1999 and 47715_._144_._peg_._2000 and 47715_._144_._peg_._2004 and 47715_._144_._peg_._2005 and 47715_._144_._peg_._2006 and 47715_._144_._peg_._2008 and 47715_._144_._peg_._2020 and 47715_._144_._peg_._2021 and 47715_._144_._peg_._2149 and 47715_._144_._peg_._2156 and 47715_._144_._peg_._2175 and 47715_._144_._peg_._2177 and 47715_._144_._peg_._2203 and 47715_._144_._peg_._2204 and 47715_._144_._peg_._2211 and 47715_._144_._peg_._2212 and 47715_._144_._peg_._2216 and 47715_._144_._peg_._2254 and 47715_._144_._peg_._2320 and 47715_._144_._peg_._2330 and 47715_._144_._peg_._2399 and 47715_._144_._peg_._2629 and 47715_._144_._peg_._2630 and 47715_._144_._peg_._2669 and 47715_._144_._peg_._2673 and 47715_._144_._peg_._2687 and 47715_._144_._peg_._274 and 47715_._144_._peg_._276 and 47715_._144_._peg_._286 and 47715_._144_._peg_._2880 and 47715_._144_._peg_._3019 and 47715_._144_._peg_._3024 and 47715_._144_._peg_._3025 and 47715_._144_._peg_._3036 and 47715_._144_._peg_._403 and 47715_._144_._peg_._599 and 47715_._144_._peg_._600 and 47715_._144_._peg_._601 and 47715_._144_._peg_._752 | -
rxn05429_c: 12-methyl-tridecanoyl-ACP:malonyl-[acyl-carrier-protein] C-acyltransferase (decarboxylating) | Malonyl-acyl-carrierprotein- + 12-methyl-tridecanoyl-ACP -> CO2 + ACP + 14-methyl-3-oxo-pentadecanoyl-ACP | cytosol | 2.3.1.0 | 47715_._144_._peg_._851 and 47715_._144_._peg_._856 | -
rxn10258_c: isohexadecanoyl-Diacylglycerol kinase | ATP + 1,2-Diisohexadecanoyl-sn-glycerol <-> ADP + 1,2-diisohexadecanoyl-sn-glycerol 3-phosphate | cytosol | 2.7.1.107 | 47715_._144_._peg_._1892 | -
rxn10225_c: isohexadecanoyl-phosphatidate cytidylyltransferase | CTP + 1,2-diisohexadecanoyl-sn-glycerol 3-phosphate <-> PPi + H+ + CDP-1,2-diisohexadecanoylglycerol | cytosol | 2.7.7.41 | 47715_._144_._peg_._2693 | -
rxn10316_c: palmitoyl-lipoteichoic acid synthesis (n=24), unlinked, D-alanine substituted | 24 ATP + 24 D-Alanine + Palmitoyllipoteichoic acid (n=24), linked, unsubstituted -> 24 PPi + 24 AMP + 48 H+ + Palmitoyllipoteichoic acid (n=24), linked, D-alanine substituted | cytosol | - | 47715_._144_._peg_._2867 | -
rxn10324_c: isohexadecanoyl-lipoteichoic acid synthesis (n=24), unlinked, D-alanine substituted | 24 ATP + 24 D-Alanine + Isohexadecanoyllipoteichoic acid (n=24), linked, unsubstituted -> 24 PPi + 24 AMP + 48 H+ + Isohexadecanoyllipoteichoic acid (n=24), linked, D-alanine substituted | cytosol | - | 47715_._144_._peg_._2867 | -
rxn02131_c: Sepiapterin aminohydrolase | H2O + H+ + Sepiapterin <-> NH3 + Xanthopterin-B2 | cytosol | 3.5.4.24 | 47715_._144_._peg_._217 | -
rxn09450_c: fatty-acid--CoA ligase (hexadecenoate), peroxisomal | ATP + CoA + hexadecenoate -> PPi + AMP + Hexadecenoyl-CoA | cytosol | - | 47715_._144_._peg_._2032 | -
rxn09989_c: Maltodextrin glucosidase (dextrin) | 5 H2O + Dextrin -> 6 D-Glucose | cytosol | - | 47715_._144_._peg_._1066 or 47715_._144_._peg_._2586 or 47715_._144_._peg_._514 | -
rxn10305_c: anteisopentadecanoyl-lipoteichoic acid synthesis (n=24), linked, glucose substituted | 24 UDP-glucose + Anteisopentadecanoyllipoteichoic acid (n=24), linked, unsubstituted <-> 24 UDP + Anteisopentadecanoyllipoteichoic acid (n=24), linked, glucose substituted | cytosol | 2.4.1.52 | 47715_._144_._peg_._1123 or 47715_._144_._peg_._1124 or 47715_._144_._peg_._2326 or 47715_._144_._peg_._2327 | -
rxn02737_c: UDPglucosamine 4-epimerase | UDP-glucosamine <-> UDP-galactosamine | cytosol | 5.1.3.16 | 47715_._144_._peg_._1511 or 47715_._144_._peg_._739 | -
rxn08025_c: Arbutin 6-phosphate glucohydrolase | H2O + Arbutin-6P <-> D-glucose-6-phosphate + Quinol | cytosol | 3.2.1.86 | 47715_._144_._peg_._120 or 47715_._144_._peg_._199 or 47715_._144_._peg_._644 or 47715_._144_._peg_._919 | -
rxn09992_c: 6-phospho-beta-glucosidase | H2O + Salicin-6P -> D-glucose-6-phosphate + Saligenin | cytosol | - | 47715_._144_._peg_._120 or 47715_._144_._peg_._199 or 47715_._144_._peg_._644 or 47715_._144_._peg_._919 | -
rxn01754_c: ATP:erythritol 4-phosphotransferase | ATP + Phycite <-> ADP + D-Erythritol 4-phosphate | cytosol | 2.7.1.27 | 47715_._144_._peg_._1519 or 47715_._144_._peg_._2615 | -
rxn05460_c: 3-Oxooctodecanoyl-ACP:malonyl-[acyl-carrier-protein] C-acyltransferase (decarboxylating) | hexadecanoyl-acp + Malonyl-acyl-carrierprotein- -> CO2 + ACP + 3-Oxooctodecanoyl-ACP | cytosol | 2.3.1.0 | 47715_._144_._peg_._851 and 47715_._144_._peg_._856 | -
rxn04132_c: rxn04132 | H2O + 5-Hydroxyisourate -> CO2 + H+ + (R)-Allantoin | cytosol | - | - | -
rxn08793_c: L-Lactate dehydrogenase (menaquinone) | L-Lactate + Menaquinone 8 -> Pyruvate + Menaquinol 8 | cytosol | 1.1.2.3 | 47715_._144_._peg_._1553 or 47715_._144_._peg_._1617 or 47715_._144_._peg_._1683 or 47715_._144_._peg_._2644 | -
rxn02576_c: ATP:viomycin O-phosphotransferase | ATP + Viomycin <-> ADP + H+ + O-Phosphoviomycin | cytosol | 2.7.1.103 | 47715_._144_._peg_._1892 | -
rxn10257_c: anteisopentadecanoyl-Diacylglycerol kinase | ATP + 1,2-Dianteisopentadecanoyl-sn-glycerol <-> ADP + 1,2-dianteisopentadecanoyl-sn-glycerol 3-phosphate | cytosol | 2.7.1.107 | 47715_._144_._peg_._1892 | -
rxn10224_c: anteisopentadecanoyl-phosphatidate cytidylyltransferase | CTP + 1,2-dianteisopentadecanoyl-sn-glycerol 3-phosphate <-> PPi + H+ + CDP-1,2-dianteisopentadecanoylglycerol | cytosol | 2.7.7.41 | 47715_._144_._peg_._2693 | -
rxn10323_c: anteisopentadecanoyl-lipoteichoic acid synthesis (n=24), unlinked, D-alanine substituted | 24 ATP + 24 D-Alanine + Anteisopentadecanoyllipoteichoic acid (n=24), linked, unsubstituted -> 24 PPi + 24 AMP + 47 H+ + Anteisopentadecanoyllipoteichoic acid (n=24), linked, D-alanine substituted | cytosol | - | 47715_._144_._peg_._2867 | -
rxn06197_c: ATP:protein-L-histidine N(pi)-phosphotransferase | ATP + Protein histidine <-> ADP + H+ + Protein N-pros-phosphohistidine | cytosol | 2.7.13.1 | 47715_._144_._peg_._911 or 47715_._144_._peg_._94 | -
rxn05247_c: FACOAL140(ISO) | ATP + CoA + fa1 -> PPi + AMP + fa1coa | cytosol | 6.2.1.3 | 47715_._144_._peg_._2032 | -
rxn10303_c: isotetradecanoyl-lipoteichoic acid synthesis (n=24), linked, glucose substituted | 24 UDP-glucose + Isotetradecanoyllipoteichoic acid (n=24), linked, unsubstituted <-> 24 UDP + Isotetradecanoyllipoteichoic acid (n=24), linked, glucose substituted | cytosol | 2.4.1.52 | 47715_._144_._peg_._1123 or 47715_._144_._peg_._1124 or 47715_._144_._peg_._2326 or 47715_._144_._peg_._2327 | -
rxn06750_c: rxn06750 | CMP-N-acetylneuraminate + GM2 <-> CMP + H+ + GD2 | cytosol | 2.4.99.8 | 47715_._144_._peg_._2167 | -
rxn03892_c: PPTT | Isopentenyldiphosphate + pendp -> PPi + H+ + all-trans-Hexaprenyl diphosphate | cytosol | 2.5.1.-, 2.5.1.33 | (47715_._144_._peg_._1344 or 47715_._144_._peg_._910) or 47715_._144_._peg_._1343 | -
rxn03891_c: trans-hexaprenyltranstransferase | Isopentenyldiphosphate + all-trans-Hexaprenyl diphosphate -> PPi + H+ + all-trans-Heptaprenyl diphosphate | cytosol | 2.5.1.-, 2.5.1.30 | (47715_._144_._peg_._1344 or 47715_._144_._peg_._910) and 47715_._144_._peg_._1343 | -
rxn12008_c: rxn12008 | Isopentenyldiphosphate + all-trans-Heptaprenyl diphosphate -> PPi + H+ + Farnesylfarnesylgeraniol | cytosol | 2.5.1.- | - | -
rxn06870_c: [Protein]-L-serine epimerase | Protein serine <-> [Protein]-D-serine | cytosol | 5.1.1.16 | 47715_._144_._peg_._2865 | -
rxn05252_c: FACOAL170(ISO) | ATP + CoA + fa11 -> PPi + AMP + fa11coa | cytosol | 6.2.1.3 | 47715_._144_._peg_._2032 | -
rxn06728_c: CMP-N-acetylneuraminate:alpha-N-acetylneuraminyl-2,3-beta-D-galactoside alpha-2,8-N-acetylneuraminyltransferase | CMP-N-acetylneuraminate + alpha-N-Acetylneuraminyl-2,3-beta-D-galactosyl-R <-> CMP + H+ + alpha-N-Acetylneuraminyl-2,8-alpha-N-acetylneuraminyl-2,3-beta-D- galactosyl-R | cytosol | 2.4.99.8 | 47715_._144_._peg_._2167 | -
rxn03002_c: S-Methyl-3-phospho-1-thio-D-glycerate phosphohydrolase | H2O + S-Methyl-3-phospho-1-thio-D-glycerate <-> Phosphate + H+ + S-Methyl-1-thio-D-glycerate | cytosol | 3.1.3.14 | 47715_._144_._peg_._2431 | -
rxn10306_c: isohexadecanoyl-lipoteichoic acid synthesis (n=24), linked, glucose substituted | 24 UDP-glucose + Isohexadecanoyllipoteichoic acid (n=24), linked, unsubstituted <-> 24 UDP + Isohexadecanoyllipoteichoic acid (n=24), linked, glucose substituted | cytosol | 2.4.1.52 | 47715_._144_._peg_._1123 or 47715_._144_._peg_._1124 or 47715_._144_._peg_._2326 or 47715_._144_._peg_._2327 | -
rxn02391_c: Lysolecithin 2,3-acylmutase | 3-Lysolecithin <-> 2-Lysolecithin | cytosol | 5.4.1.1 | 47715_._144_._peg_._473 or 47715_._144_._peg_._556 | -
rxn05249_c: FACOAL150(ISO) | ATP + CoA + fa3 -> PPi + AMP + fa3coa | cytosol | 6.2.1.3 | 47715_._144_._peg_._2032 | -
rxn03980_c: CoA,glutathione:NADP+ oxidoreductase (disulfide-forming) | NADP + CoA + GSH <-> NADPH + CoA-glutathione | cytosol | 1.8.1.10 | 47715_._144_._peg_._109 | -
rxn01241_c: Dihydrolipoamide:NAD+ oxidoreductase | NAD + Dihydrolipoamide <-> NADH + H+ + Lipoamide | cytosol | 1.8.1.4 | 47715_._144_._peg_._2645 | -
rxn01243_c: 2-oxoglutarate:[dihydrolipoyllysine-residue succinyltransferase]-lipoyllysine 2-oxidoreductase (decarboxylating, acceptor-succinylating) | 2-Oxoglutarate + H+ + Lipoamide <-> CO2 + S-Succinyldihydrolipoamide | cytosol | 1.2.4.2 | 47715_._144_._peg_._988 | -
rxn08294_c: diacylglycerol kinase (n-C12:0) | ATP + 1,2-Diacyl-sn-glycerol didodecanoyl <-> ADP + 1,2-didodecanoyl-sn-glycerol 3-phosphate | cytosol | 2.7.1.107 | 47715_._144_._peg_._1892 | -
rxn08306_c: CDP-diacylglycerol synthetase (n-C12:0) | CTP + 1,2-didodecanoyl-sn-glycerol 3-phosphate <-> PPi + H+ + CDP-1,2-didodecanoylglycerol | cytosol | 2.7.7.41 | 47715_._144_._peg_._2693 | -
rxn00608_c: 6-phospho-beta-D-glucosyl-(1->4)-D-glucose 6-phosphoglucohydrolase | H2O + cellobiose 6-phoshate -> D-Glucose + D-glucose-6-phosphate | cytosol | 3.2.1.86 | (47715_._144_._peg_._120 or 47715_._144_._peg_._199 or 47715_._144_._peg_._644 or 47715_._144_._peg_._919) or (47715_._144_._peg_._120 or 47715_._144_._peg_._199 or 47715_._144_._peg_._644 or 47715_._144_._peg_._919) | -
rxn03409_c: Undecaprenyl-diphospho-N-acetylmuramoyl-(N-acetylglucosamine)- | ATP + NH3 + Undecaprenyl-diphospho-N-acetylmuramoyl--N-acetylglucosamine-L-ala-D-glu-meso-2-6-diaminopimeloyl-D-ala-D-ala -> ADP + Phosphate + H+ + Undecaprenyl-diphospho-N-acetylmuramoyl-(N-acetylglucosamine)-L-alanyl-D-glutaminyl-meso-2,6-diaminopimeloyl-D-alanyl-D-alanine | cytosol | 6.3.1.2 | 47715_._144_._peg_._2184 | -
rxn03931_c: rxn03931 | H2O + DKDI -> H+ + DKH | cytosol | 3.7.1.- | 47715_._144_._peg_._33 | -
rxn03932_c: ATP:5-dehydro-2-deoxy-D-gluconate 6-phosphotransferase | ATP + DKH <-> ADP + H+ + DKHP | cytosol | - | 47715_._144_._peg_._34 and 47715_._144_._peg_._35 | -
rxn10052_c: adenylate kinase (Inorganic triphosphate) | AMP + Triphosphate <-> ADP + PPi | cytosol | - | 47715_._144_._peg_._2002 | -
rxn04133_c: rxn04133 | H2O + 5-Hydroxyisourate -> CO2 + H+ + Allantoin | cytosol | - | - | -
rxn00231_c: Acetamide amidohydrolase | H2O + Acetamide -> NH3 + Acetate | cytosol | 3.5.1.4 | 47715_._144_._peg_._305 | -
rxn05421_c: 8-methyl-nonanoyl-ACP:malonyl-[acyl-carrier-protein] C-acyltransferase (decarboxylating) | Malonyl-acyl-carrierprotein- + 8-methyl-nonanoyl-ACP -> CO2 + ACP + 10-methyl-3-oxo-undecanoyl-ACP | cytosol | 2.3.1.0 | 47715_._144_._peg_._851 and 47715_._144_._peg_._856 | -
rxn09296_c: hydrogen peroxide reductase (thioredoxin) | H2O2 + trdrd -> 2 H2O + trdox | cytosol | 1.11.1.- | Thioredoxin or Thioredoxin | -
rxn00950_c: Cystathionine L-homocysteine-lyase (deaminating) | H2O + Cystathionine -> NH3 + Pyruvate + Homocysteine | cytosol | 4.4.1.8 | 47715_._144_._peg_._411 | -
rxn10255_c: isotetradecanoyl-Diacylglycerol kinase | ATP + 1,2-Diisotetradecanoyl-sn-glycerol <-> ADP + 1,2-diisotetradecanoyl-sn-glycerol 3-phosphate | cytosol | 2.7.1.107 | 47715_._144_._peg_._1892 | -
rxn10222_c: isotetradecanoyl-phosphatidate cytidylyltransferase | CTP + 1,2-diisotetradecanoyl-sn-glycerol 3-phosphate <-> PPi + H+ + CDP-1,2-diisotetradecanoylglycerol | cytosol | 2.7.7.41 | 47715_._144_._peg_._2693 | -
rxn06517_c: S-Alkyl-L-cysteine S-oxide alkyl-sulfenate-lyase | S-Alkyl-L-cysteine S-oxide <-> Dehydroalanine + Alkyl sulfenate | cytosol | 4.4.1.4 | 47715_._144_._peg_._411 | -
rxn09448_c: fatty-acid--CoA ligase (octadecenoate) | ATP + CoA + octadecenoate -> PPi + AMP + Octadecenoyl-CoA | cytosol | - | 47715_._144_._peg_._2032 | -
rxn08295_c: diacylglycerol kinase (n-C14:0) | ATP + 1,2-Diacyl-sn-glycerol ditetradecanoyl <-> ADP + 1,2-ditetradecanoyl-sn-glycerol 3-phosphate | cytosol | 2.7.1.107 | 47715_._144_._peg_._1892 | -
rxn08307_c: CDP-diacylglycerol synthetase (n-C14:0) | CTP + 1,2-ditetradecanoyl-sn-glycerol 3-phosphate <-> PPi + H+ + CDP-1,2-ditetradecanoylglycerol | cytosol | 2.7.7.41 | 47715_._144_._peg_._2693 | -
rxn00905_c: 2-dehydropantoate formaldehyde-lyase (3-methyl-2-oxobutanoate-forming) | 2-Dehydropantoate <-> Formaldehyde + 3-Methyl-2-oxobutanoate | cytosol | 2.1.2.11, 4.1.2.12 | 47715_._144_._peg_._2274 | -
rxn03618_c: formaldehyde:NAD+ oxidoreductase (mycothiol-formylating) | NAD + Formaldehyde + Mycothiol <-> NADH + H+ + S-Formylmycothiol | cytosol | 1.2.1.-, 1.2.1.66 | 47715_._144_._peg_._178 | -
rxn05425_c: 10-methyl-undecanoyl-ACP:malonyl-[acyl-carrier-protein] C-acyltransferase (decarboxylating) | Malonyl-acyl-carrierprotein- + 10-methyl-undecanoyl-ACP -> CO2 + ACP + 12-methyl-3-oxo-tridecanoyl-ACP | cytosol | 2.3.1.0 | 47715_._144_._peg_._851 and 47715_._144_._peg_._856 | -
rxn11663_c: 4-(phosphonooxy)threonine:NAD oxidoreductase | NAD + 4-(Phosphonooxy)-threonine <-> NADH + CO2 + 3-Amino-2-oxopropyl phosphate | cytosol | 1.1.1.262 | 47715_._144_._peg_._1172 | -
rxn08298_c: diacylglycerol kinase (n-C16:1) | ATP + 1,2-Diacyl-sn-glycerol dihexadec-9-enoyl <-> ADP + 1,2-dihexadec-9-enoyl-sn-glycerol 3-phosphate | cytosol | 2.7.1.107 | 47715_._144_._peg_._1892 | -
rxn08310_c: CDP-diacylglycerol synthetase (n-C16:1) | CTP + 1,2-dihexadec-9-enoyl-sn-glycerol 3-phosphate <-> PPi + H+ + CDP-1,2-dihexadec-9-enoylglycerol | cytosol | 2.7.7.41 | 47715_._144_._peg_._2693 | -
rxn10192_c: CDP-glycerol:poly(glycerophosphate) glycerophosphotransferase | 45 CDPglycerol + N-Acetyl-beta-D-mannosaminyl-1,4-N-acetyl-D- glucosaminyldiphosphoundecaprenol -> 45 CMP + 45 H+ + Prenol-45n teichoic acid | cytosol | 2.7.8.12 | - | -
rxn10193_c: Poly(glycerol-phosphate) alpha-glucosyltransferase | 45 UDP-glucose + Prenol-45n teichoic acid <-> 45 UDP + Prenol-45n teichoic acid-glucose substituted | cytosol | 2.4.1.52 | 47715_._144_._peg_._1123 or 47715_._144_._peg_._1124 or 47715_._144_._peg_._2326 or 47715_._144_._peg_._2327 | -
rxn10191_c: D-alanine-poly(phosphoribitol) ligase | 45 ATP + 45 D-Alanine + Prenol-45n teichoic acid -> 45 PPi + 45 AMP + 90 H+ + Prenol-45n teichoic acid-alanine substituted | cytosol | 6.1.1.13 | 47715_._144_._peg_._2867 and 47715_._144_._peg_._2869 and 47715_._144_._peg_._2870 | -
rxn08815_c: Lysophospholipase L1 (2-acylglycerophosphoglycerol, n-C18:0) (periplasm) | H+ + ocdca + Glycerophosphoglycerol -> H2O + 1-Acyl-sn-glycero-3-phosphoglycerol octadecanoyl | cytosol | 3.1.1.5 | - | -
rxn09163_c: Phospholipase A2 (phosphatidylglycerol, n-C18:0) (periplasm) | H+ + ocdca + 1-Acyl-sn-glycero-3-phosphoglycerol octadecanoyl -> H2O + Phosphatidylglycerol dioctadecanoyl | cytosol | 3.1.1.4 | - | -
rxn10336_c: stearoyl-cardiolipin synthase | 2 Phosphatidylglycerol dioctadecanoyl -> Glycerol + Stearoylcardiolipin (B. subtilis) | cytosol | - | - | -
rxn10282_c: stearoyl-UDP-glucosyltransferase (monoglucosyl) | UDP-glucose + 1,2-Diacyl-sn-glycerol dioctadecanoyl -> UDP + Monoglucosyl-1,2 distearoylglycerol | cytosol | - | - | -
rxn10273_c: stearoyl-UDP-glucosyltransferase (diglucosyl) | UDP-glucose + Monoglucosyl-1,2 distearoylglycerol -> UDP + Diglucosyl-1,2 distearoylglycerol | cytosol | - | - | -
rxn10291_c: stearoyl-lipoteichoic acid synthesis (n=24), linked, unsubstituted | 24 CDPglycerol + Diglucosyl-1,2 distearoylglycerol -> 24 CMP + 24 H+ + Stearoyllipoteichoic acid (n=24), linked, unsubstituted | cytosol | 2.7.8.12 | - | -
rxn10300_c: stearoyl-lipoteichoic acid synthesis (n=24), linked, glucose substituted | 24 UDP-glucose + Stearoyllipoteichoic acid (n=24), linked, unsubstituted <-> 24 UDP + Stearoyllipoteichoic acid (n=24), linked, glucose substituted | cytosol | 2.4.1.52 | 47715_._144_._peg_._1123 or 47715_._144_._peg_._1124 or 47715_._144_._peg_._2326 or 47715_._144_._peg_._2327 | -
rxn10318_c: stearoyl-lipoteichoic acid synthesis (n=24), unlinked, D-alanine substituted | 24 ATP + 24 D-Alanine + Stearoyllipoteichoic acid (n=24), linked, unsubstituted -> 24 PPi + 24 AMP + 48 H+ + Stearoyllipoteichoic acid (n=24), linked, D-alanine substituted | cytosol | - | 47715_._144_._peg_._2867 | -
rxn10309_c: stearoyl-lipoteichoic acid synthesis (n=24), linked, N-acetylglucosamine substituted | 24 UDP-N-acetylglucosamine + Stearoyllipoteichoic acid (n=24), linked, unsubstituted -> 24 UDP + Stearoyllipoteichoic acid (n=24), linked, N-acetyl-D-glucosamine | cytosol | 2.7.8.- | - | -
rxn10197_c: TECA4S | H2O + 30 UDP-glucose + 30 UDP-N-acetyl-D-galactosamine -> 30 UDP + 30 H+ + 30 UMP + tcam | cytosol | - | - | -
rxn10284_c: anteisoheptadecanoyl-UDP-glucosyltransferase (monoglucosyl) | UDP-glucose + 1,2-Dianteisoheptadecanoyl-sn-glycerol -> UDP + Monoglucosyl-1,2 dianteisoheptadecanoylglycerol | cytosol | - | - | -
rxn10275_c: anteisoheptadecanoyl-UDP-glucosyltransferase (diglucosyl) | UDP-glucose + Monoglucosyl-1,2 dianteisoheptadecanoylglycerol -> UDP + Diglucosyl-1,2 dianteisoheptadecanoylglycerol | cytosol | - | - | -
rxn10293_c: anteisoheptadecanoyl-lipoteichoic acid synthesis (n=24), linked, unsubstituted | 24 CDPglycerol + Diglucosyl-1,2 dianteisoheptadecanoylglycerol -> 24 CMP + 24 H+ + Anteisoheptadecanoyllipoteichoic acid (n=24), linked, unsubstituted | cytosol | 2.7.8.12 | - | -
rxn10302_c: anteisoheptadecanoyl-lipoteichoic acid synthesis (n=24), linked, glucose substituted | 24 UDP-glucose + Anteisoheptadecanoyllipoteichoic acid (n=24), linked, unsubstituted <-> 24 UDP + Anteisoheptadecanoyllipoteichoic acid (n=24), linked, glucose substituted | cytosol | 2.4.1.52 | 47715_._144_._peg_._1123 or 47715_._144_._peg_._1124 or 47715_._144_._peg_._2326 or 47715_._144_._peg_._2327 | -
rxn10320_c: anteisoheptadecanoyl-lipoteichoic acid synthesis (n=24), unlinked, D-alanine substituted | 24 ATP + 24 D-Alanine + Anteisoheptadecanoyllipoteichoic acid (n=24), linked, unsubstituted -> 24 PPi + 24 AMP + 48 H+ + Anteisoheptadecanoyllipoteichoic acid (n=24), linked, D-alanine substituted | cytosol | - | 47715_._144_._peg_._2867 | -
rxn10311_c: anteisoheptadecanoyl-lipoteichoic acid synthesis (n=24), linked, N-acetylglucosamine substituted | 24 UDP-N-acetylglucosamine + Anteisoheptadecanoyllipoteichoic acid (n=24), linked, unsubstituted -> 24 UDP + Anteisoheptadecanoyllipoteichoic acid (n=24), linked, N-acetyl-D-glucosamine | cytosol | 2.7.8.- | - | -
rxn08843_c: Lysophospholipase L2 (2-acylglycerophosphoethanolamine, n-C18:0) | H+ + Glycerophosphoethanolamine + ocdca -> H2O + 2-Acyl-sn-glycero-3-phosphoethanolamine (n-C18:0) | cytosol | 3.1.1.5 | - | -
rxn09135_c: Phospholipase A1 (phosphatidylethanolamine, n-C18:0) (periplasm) | H+ + ocdca + 2-Acyl-sn-glycero-3-phosphoethanolamine (n-C18:0) -> H2O + phosphatidylethanolamine dioctadecanoyl | cytosol | 3.1.1.32 | - | -
rxn00137_c: Adenosine 3',5'-bisphosphate 3'-phosphohydrolase | H2O + Adenosine 3-5-bisphosphate -> Phosphate + AMP | cytosol | 3.1.3.7 | - | -
rxn12224_c: 2-octaprenyl-6-methoxyphenol hydroxylase | O2 + 2-Octaprenyl-6-methoxyphenol -> H2O + 2-Octaprenyl-6-methoxy-1,4-benzoquinone | cytosol | - | - | -
rxn10283_c: isoheptadecanoyl-UDP-glucosyltransferase (monoglucosyl) | UDP-glucose + 1,2-Diisoheptadecanoyl-sn-glycerol -> UDP + Monoglucosyl-1,2 diisoheptadecanoylglycerol | cytosol | - | - | -
rxn10274_c: isoheptadecanoyl-UDP-glucosyltransferase (diglucosyl) | UDP-glucose + Monoglucosyl-1,2 diisoheptadecanoylglycerol -> UDP + Diglucosyl-1,2 diisoheptadecanoylglycerol | cytosol | - | - | -
rxn10292_c: isoheptadecanoyl-lipoteichoic acid synthesis (n=24), linked, unsubstituted | 24 CDPglycerol + Diglucosyl-1,2 diisoheptadecanoylglycerol -> 24 CMP + 24 H+ + Isoheptadecanoyllipoteichoic acid (n=24), linked, unsubstituted | cytosol | 2.7.8.12 | - | -
rxn10301_c: isoheptadecanoyl-lipoteichoic acid synthesis (n=24), linked, glucose substituted | 24 UDP-glucose + Isoheptadecanoyllipoteichoic acid (n=24), linked, unsubstituted <-> 24 UDP + Isoheptadecanoyllipoteichoic acid (n=24), linked, glucose substituted | cytosol | 2.4.1.52 | 47715_._144_._peg_._1123 or 47715_._144_._peg_._1124 or 47715_._144_._peg_._2326 or 47715_._144_._peg_._2327 | -
rxn10319_c: isoheptadecanoyl-lipoteichoic acid synthesis (n=24), unlinked, D-alanine substituted | 24 ATP + 24 D-Alanine + Isoheptadecanoyllipoteichoic acid (n=24), linked, unsubstituted -> 24 PPi + 24 AMP + 48 H+ + Isoheptadecanoyllipoteichoic acid (n=24), linked, D-alanine substituted | cytosol | - | 47715_._144_._peg_._2867 | -
rxn10310_c: isoheptadecanoyl-lipoteichoic acid synthesis (n=24), linked, N-acetylglucosamine substituted | 24 UDP-N-acetylglucosamine + Isoheptadecanoyllipoteichoic acid (n=24), linked, unsubstituted -> 24 UDP + Isoheptadecanoyllipoteichoic acid (n=24), linked, N-acetyl-D-glucosamine | cytosol | 2.7.8.- | - | -
rxn12225_c: 2-octaprenylphenol hydroxylase | O2 + 2 2-Octaprenylphenol -> 2 2-Octaprenyl-6-hydroxyphenol | cytosol | - | - | -
rxn11944_c: Methyltransferase | S-Adenosyl-L-methionine + Tetrahydropteroyltri-L-glutamate -> S-Adenosyl-homocysteine + H+ + 5-Methyltetrahydropteroyltri-L-glutamate | cytosol | 2.1.1.- | 47715_._144_._peg_._1564 | -
rxn13661_c: S-adenosylmethione:2-demthylmenaquinone methyltransferase (menaquinone 7) | S-Adenosyl-homocysteine + H+ + Menaquinone 7 -> S-Adenosyl-L-methionine + 2dmmq7 | cytosol | - | - | -
rxn05267_c: 1,4-dihydroxy-2-naphthoate octaprenyltransferase | NADH + CO2 + PPi + H+ + 2dmmq7 -> NAD + 1-4-Dihydroxy-2-naphthoate + all-trans-Heptaprenyl diphosphate | cytosol | - | - | -
rxn06672_c: biotin-carboxyl-carrier-protein:carbon-dioxide ligase (ADP-forming) | ATP + H2CO3 + Holo-[carboxylase] <-> ADP + Phosphate + H+ + Carboxybiotin-carboxyl-carrier protein | cytosol | 6.3.4.14 | 47715_._144_._peg_._848 and 47715_._144_._peg_._850 | -
rxn06673_c: Acetyl-CoA:carbon-dioxide ligase (ADP-forming) | Acetyl-CoA + Carboxybiotin-carboxyl-carrier protein -> Malonyl-CoA + Holo-[carboxylase] | cytosol | 6.4.1.2 | 47715_._144_._peg_._846 and 47715_._144_._peg_._847 | -
rxn08615_c: glycogen synthase (ADPGlc) | ADPglucose + glycogen(n-1) <-> ADP + Glycogen | cytosol | 2.4.1.21 | 47715_._144_._peg_._758 | -
rxn05740_c: 1,4-alpha-glucan-branching enzyme | Phosphate + Glycogen <-> Glucose-1-phosphate + glycogen(n-1) | cytosol | - | 47715_._144_._peg_._757 | -